Lactobacillus apodemi DSM 16634 = JCM 16172 (Tjmoutinho/Lactobacillus): Thiamine metabolism
Organism: Ligilactobacillus apodemi DSM 16634 = JCM 16172
3 reactions and 3 genes.
The model file names no subsystems; reactions are grouped by the subsystem or pathway that their identifiers have in BiGG, VMH, KEGG or MetaCyc, so a group may be only a fragment of its pathway.

reaction | equation | compartment | EC | gene rule | PMID
ATP:thiamine diphosphotransferase | ATP + Thiamin <-> AMP + TPP + H+ | cytosol | 2.7.6.2 | 1423724_._4_._peg_._1022 | -
ATP:thiamin-phosphate phosphotransferase | ATP + H+ + Thiamine phosphate <-> ADP + TPP | cytosol | 2.7.4.16 | 1423724_._4_._peg_._1237 | -
Thiamin hydrolase | H2O + Thiamin -> H+ + Toxopyrimidine + 4-Methyl-5--2-hydroxyethyl-thiazole | cytosol | 3.5.99.2 | 1423724_._4_._peg_._471 | -

Genes: 1423724_._4_._peg_._1022, 1423724_._4_._peg_._471, 1423724_._4_._peg_._1237